Ascorbate and aldarate metabolism in Escherichia coli KTE69
Subsystem of AGORA2 Escherichia coli KTE69, a genome-scale metabolic model of Escherichia coli KTE69, version 2.01. It holds 8 reactions and 11 genes.

1. 2-Dehydro-3-deoxy-L-arabinonate hydro-lyase, EC 4.2.1.43
   2-Dehydro-3-deoxy-L-pentonate => 2,5-Dioxopentanoate + Water  (cytosol)
   Genes: WP_000048190.1 or A1UA_RS24825

2. L-ascorbate 6-phosphate lactonase, EC 3.1.1.-
   L-ascorbate-6-phosphate + Water => 3-keto-L-gulonate-6-phosphate + proton  (cytosol)
   Genes: A1UA_RS00805

3. galactarate dehydratase, EC 4.2.1.42
   D-Galactarate => 5-Dehydro-4-deoxy-D-glucarate + Water  (cytosol)
   Genes: A1UA_RS06595 or (A1UA_RS24765 or WP_000699418.1)

4. 5-dehydro-4-deoxyglucarate aldolase, EC 4.1.2.20
   5-Dehydro-4-deoxy-D-glucarate => 2-Hydroxy-3-oxopropanoate + Pyruvate  (cytosol)
   Genes: A1UA_RS06605

5. 2-dehydro-3-deoxyglucarate aldolase (EC 4.1.2.20)
   2-Hydroxy-3-oxopropanoate + Pyruvate <=> 2-Dehydro-3-deoxy-D-glucarate  (cytosol)
   Genes: A1UA_RS06605

6. glucarate dehydratase, EC 4.2.1.40
   D-glucarate(2-) => 5-Dehydro-4-deoxy-D-glucarate + Water  (cytosol)
   Genes: WP_001571825.1 or WP_000098220.1 or A1UA_RS08755

7. D-glucarate hydro-lyase, EC 4.2.1.40
   D-glucarate(2-) => 2-Dehydro-3-deoxy-D-glucarate + Water  (cytosol)
   Genes: WP_001571825.1 or A1UA_RS08755 or WP_000098220.1

8. L-Gulono-1,4-lactone lactonohydrolase
   L-gulono-1,4-lactone + Water <=> L-gulonate + proton  (cytosol)
   Genes: WP_000635545.1